# Microbial metabolism in diverse environments - Pseudoduganella chitinolytica (part 2 of 2)
KEGG pathway tct01120
Organism: Pseudoduganella chitinolytica (Prokaryotes > Bacteria > Betaproteobacteria > Pseudoduganella)
Derived from the reference map by orthology, which does not show that the pathway is active here.

Further reactions:
L-Glutamate <=> L-Glutamine. 2 L-Glutamate + NADP+ <=> L-Glutamine + 2-Oxoglutarate + NADPH + H+ (R00114, EC 1.4.1.13). Catalysed by glutamate synthase (NADPH) large chain: PX653_22270; glutamate synthase (NADPH) small chain: PX653_22275.
L-Glutamate <=> 2-Oxoglutarate. L-Glutamate + NAD+ + H2O <=> 2-Oxoglutarate + Ammonia + NADH + H+ (R00243, EC 1.4.1.2, 1.4.1.3). Catalysed by glutamate dehydrogenase (NAD(P)+): PX653_11050; glutamate dehydrogenase: PX653_19865.
2-Oxoglutarate <=> Succinyl-CoA. 2-Oxoglutarate + CoA + NAD+ <=> Succinyl-CoA + CO2 + NADH + H+ (R08549, EC 1.2.1.105). Catalysed by 2-oxoglutarate dehydrogenase E1 component: PX653_01495; dihydrolipoyl dehydrogenase: lpdA, PX653_22475; 2-oxoglutarate dehydrogenase E2 component (dihydrolipoamide succinyltransferase): odhB (PX653_01500).
L-Glutamate <=> L-Glutamyl-tRNA(Glu). tRNA(Glu) + L-Glutamate + ATP <=> L-Glutamyl-tRNA(Glu) + Diphosphate + AMP (R05578, EC 6.1.1.17). Catalysed by glutamyl-tRNA synthetase: gltX (PX653_03100).
L-Glutamyl-tRNA(Glu) <=> (S)-4-Amino-5-oxopentanoate. L-Glutamyl-tRNA(Glu) + NADPH + H+ <=> (S)-4-Amino-5-oxopentanoate + tRNA(Glu) + NADP+ (R04109, EC 1.2.1.70). Catalysed by glutamyl-tRNA reductase: hemA (PX653_20805).
(S)-4-Amino-5-oxopentanoate <=> 5-Aminolevulinate. 5-Aminolevulinate <=> (S)-4-Amino-5-oxopentanoate (R02272, EC 5.4.3.8). Catalysed by glutamate-1-semialdehyde 2,1-aminomutase: hemL (PX653_17205).
5-Aminolevulinate <=> Porphobilinogen. 2 5-Aminolevulinate <=> Porphobilinogen + 2 H2O (R00036, EC 4.2.1.24). Catalysed by porphobilinogen synthase: hemB (PX653_24430).
Porphobilinogen <=> Hydroxymethylbilane. 4 Porphobilinogen + H2O <=> Hydroxymethylbilane + 4 Ammonia (R00084, EC 2.5.1.61). Catalysed by hydroxymethylbilane synthase: hemC (PX653_11615).
Hydroxymethylbilane <=> Uroporphyrinogen III. Hydroxymethylbilane <=> Uroporphyrinogen III + H2O (R03165, EC 4.2.1.75). Catalysed by uroporphyrinogen-III synthase: PX653_11610.
Uroporphyrinogen III <=> Precorrin 2. 2 S-Adenosyl-L-methionine + Uroporphyrinogen III <=> 2 S-Adenosyl-L-homocysteine + Precorrin 2 (R03194, EC 2.1.1.107). Catalysed by uroporphyrin-III C-methyltransferase: cobA (PX653_12905); uroporphyrin-III C-methyltransferase: PX653_11605.
Isocitrate <=> Glyoxylate. Isocitrate <=> Succinate + Glyoxylate (R00479, EC 4.1.3.1). Catalysed by isocitrate/methylisocitrate lyase: aceA, PX653_05825.
3-Phospho-D-glycerate <=> 3-Phosphonooxypyruvate. 3-Phospho-D-glycerate + NAD+ <=> 3-Phosphonooxypyruvate + NADH + H+ (R01513, EC 1.1.1.95). Catalysed by D-3-phosphoglycerate dehydrogenase / 2-oxoglutarate reductase: PX653_22655.
Glycerone phosphate <=> Methylglyoxal. Glycerone phosphate <=> Methylglyoxal + Orthophosphate (R01016, EC 4.2.3.3). Catalysed by methylglyoxal synthase: PX653_26910.
D-Fructose 6-phosphate <=> D-Fructose 1,6-bisphosphate. Diphosphate + D-Fructose 6-phosphate <=> Orthophosphate + D-Fructose 1,6-bisphosphate (R00764, EC 2.7.1.90). Catalysed by ATP-dependent phosphofructokinase / diphosphate-dependent phosphofructokinase: PX653_18680.
D-Ribose 5-phosphate <=> 5-Phospho-alpha-D-ribose 1-diphosphate. ATP + D-Ribose 5-phosphate <=> AMP + 5-Phospho-alpha-D-ribose 1-diphosphate (R01049, EC 2.7.6.1). Catalysed by ribose-phosphate pyrophosphokinase: PX653_24565.
L-Serine <=> O-Acetyl-L-serine. L-Serine + Acetyl-CoA <=> O-Acetyl-L-serine + CoA (R00586, EC 2.3.1.30). Catalysed by serine O-acetyltransferase: PX653_04230, cysE (PX653_10530), cysE (PX653_26555).
Hydrogen sulfide + O-Acetyl-L-serine <=> Acetate + L-Cysteine. O-Acetyl-L-serine + Hydrogen sulfide <=> L-Cysteine + Acetate (R00897, EC 2.5.1.47). Catalysed by cysteine synthase: cysK (PX653_18335).
L-Serine <=> 5,10-Methylenetetrahydromethanopterin. L-Serine + 5,6,7,8-Tetrahydromethanopterin <=> 5,10-Methylenetetrahydromethanopterin + Glycine + H2O (R09099, EC 2.1.2.1). Catalysed by glycine hydroxymethyltransferase: PX653_05635, PX653_12430.
2-Phospho-D-glycerate <=> 3-Phospho-D-glycerate (R01518, EC 5.4.2.11). Catalysed by 2,3-bisphosphoglycerate-dependent phosphoglycerate mutase: gpmA (PX653_23565); 2,3-bisphosphoglycerate-dependent phosphoglycerate mutase: PX653_16485.
alpha-D-Glucose 6-phosphate <=> beta-D-Fructose 6-phosphate (R02740, EC 5.3.1.9). Catalysed by glucose-6-phosphate isomerase: pgi.
Homogentisate <=> 4-Maleylacetoacetate. Homogentisate + Oxygen <=> 4-Maleylacetoacetate (R02519, EC 1.13.11.5). Catalysed by homogentisate 1,2-dioxygenase: hmgA (PX653_06150).
4-Maleylacetoacetate <=> 4-Fumarylacetoacetate (R03181, EC 5.2.1.2). Catalysed by maleylacetoacetate isomerase: maiA (PX653_01985).
3-Fumarylpyruvate <=> Fumarate + Pyruvate. 3-Fumarylpyruvate + H2O <=> Fumarate + Pyruvate (R01085, EC 3.7.1.20). Catalysed by fumarylpyruvate hydrolase: PX653_01260.
4-Hydroxybenzoate <=> Phenol. 4-Hydroxybenzoate <=> Phenol + CO2 (R01238, EC 4.1.1.61). Catalysed by flavin prenyltransferase: PX653_22230.
Formate <=> CO2. Formate + NAD+ <=> H+ + CO2 + NADH (R00519, EC 1.17.1.9). Catalysed by formate dehydrogenase major subunit: fdhF (PX653_04165), PX653_10670, PX653_11410; formate dehydrogenase iron-sulfur subunit: fdh3B (PX653_10665), fdh3B (PX653_11405); formate dehydrogenase subunit gamma: PX653_10655, PX653_11395; formate dehydrogenase beta subunit: PX653_04160.
S-(Hydroxymethyl)glutathione <=> S-Formylglutathione. S-(Hydroxymethyl)glutathione + NAD+ <=> S-Formylglutathione + NADH + H+ (R06983, EC 1.1.1.284). Catalysed by S-(hydroxymethyl)glutathione dehydrogenase / alcohol dehydrogenase: PX653_16380.
S-Formylglutathione <=> Formate. S-Formylglutathione + H2O <=> Formate + Glutathione (R00527, EC 3.1.2.12). Catalysed by S-formylglutathione hydrolase: fghA (PX653_03990).
4-Cresol <=> 4-Hydroxybenzaldehyde. 4-Cresol + 4 Oxidized azurin + H2O <=> 4-Hydroxybenzaldehyde + 4 Reduced azurin + 4 H+ (R02675, EC 1.17.9.1). Catalysed by 4-cresol dehydrogenase (hydroxylating) flavoprotein subunit: PX653_07240.
D-Gluconic acid <=> 6-Phospho-D-gluconate. ATP + D-Gluconic acid <=> ADP + 6-Phospho-D-gluconate (R01737, EC 2.7.1.12). Catalysed by gluconokinase: PX653_19950.
L-Aspartate 4-semialdehyde <=> (2S,4S)-4-Hydroxy-2,3,4,5-tetrahydrodipicolinate. L-Aspartate 4-semialdehyde + Pyruvate <=> (2S,4S)-4-Hydroxy-2,3,4,5-tetrahydrodipicolinate + H2O (R10147, EC 4.3.3.7). Catalysed by 4-hydroxy-tetrahydrodipicolinate synthase: dapA (PX653_00660).
Pimeloyl-CoA <=> 6-Carboxyhex-2-enoyl-CoA. Pimeloyl-CoA + NAD+ <=> 6-Carboxyhex-2-enoyl-CoA + NADH + H+ (R05311, EC 1.3.1.62). Catalysed by pimeloyl-CoA dehydrogenase large subunit: PX653_08700; pimeloyl-CoA dehydrogenase small subunit: PX653_26400.
3-Hydroxypimeloyl-CoA <=> 3-Oxopimeloyl-CoA. 3-Hydroxypimeloyl-CoA + NAD+ <=> 3-Oxopimeloyl-CoA + NADH + H+ (R05305, EC 1.1.1.35). Catalysed by 3-hydroxyacyl-CoA dehydrogenase: PX653_07000, PX653_24910, PX653_26385.
3-Oxopimeloyl-CoA <=> Glutaryl-CoA. 3-Oxopimeloyl-CoA + CoA <=> Glutaryl-CoA + Acetyl-CoA (R05586, EC 2.3.1.16). Catalysed by acetyl-CoA acyltransferase: PX653_07445, PX653_26390, PX653_24915.
Xanthine <=> Urate. Xanthine + NAD+ + H2O <=> Urate + NADH + H+ (R02103, EC 1.17.1.4). Catalysed by xanthine dehydrogenase YagR molybdenum-binding subunit: PX653_08750, PX653_26510, PX653_26565; xanthine dehydrogenase YagS FAD-binding subunit: PX653_08755, PX653_26505, PX653_26570; xanthine dehydrogenase small subunit: xdhA (PX653_15580); xanthine dehydrogenase large subunit: xdhB (PX653_15575); xanthine dehydrogenase YagT iron-sulfur-binding subunit: PX653_08760, paoA (PX653_26500), PX653_26575.
5-Hydroxyisourate <=> 5-Hydroxy-2-oxo-4-ureido-2,5-dihydro-1H-imidazole-5-carboxylate. 5-Hydroxyisourate + H2O <=> 5-Hydroxy-2-oxo-4-ureido-2,5-dihydro-1H-imidazole-5-carboxylate (R06601, EC 3.5.2.17). Catalysed by 5-hydroxyisourate hydrolase: uraH (PX653_06100), uraH (PX653_15600).
(S)-Allantoin <=> Allantoate. (S)-Allantoin + H2O <=> Allantoate (R02425, EC 3.5.2.5). Catalysed by allantoinase: puuE (PX653_15590).
Urea <=> HCO3- + Ammonia. Urea + 2 H2O <=> HCO3- + 2 Ammonia (R13420, EC 3.5.1.5). Catalysed by urease subunit alpha: ureC (PX653_09810); urease subunit beta: PX653_09815; urease subunit gamma: PX653_09820.
Ammonia <=> L-Glutamine. ATP + L-Glutamate + Ammonia <=> ADP + Orthophosphate + L-Glutamine (R00253, EC 6.3.1.2). Catalysed by glutamine synthetase: PX653_18825.
Acrylic acid <=> Acrylamide. Acrylic acid + Ammonia <=> Acrylamide + H2O (R05551, EC 3.5.1.4). Catalysed by amidase: PX653_03175.
Methanethiol <=> Hydrogen sulfide. Methanethiol + Oxygen + H2O <=> Hydrogen sulfide + Formaldehyde + Hydrogen peroxide (R01851, EC 1.8.3.4). Catalysed by methanethiol oxidase: PX653_25495.
Anthranilate <=> Anthraniloyl-CoA. ATP + Anthranilate + CoA <=> AMP + Diphosphate + Anthraniloyl-CoA (R00982, EC 6.2.1.32). Catalysed by 2-aminobenzoate-CoA ligase: PX653_13400.
Anthraniloyl-CoA <=> 2-Amino-5-oxocyclohex-1-enecarbonyl-CoA. Anthraniloyl-CoA + Oxygen + 2 NADH + 2 H+ <=> 2-Amino-5-oxocyclohex-1-enecarbonyl-CoA + H2O + 2 NAD+ (R03998, EC 1.14.13.40). Catalysed by anthraniloyl-CoA monooxygenase: PX653_13395.
Anthraniloyl-CoA <=> 2-Amino-5-oxocyclohex-1-enecarbonyl-CoA. Anthraniloyl-CoA + Oxygen + 2 NADPH + 2 H+ <=> 2-Amino-5-oxocyclohex-1-enecarbonyl-CoA + H2O + 2 NADP+ (R03999, EC 1.14.13.40). Catalysed by anthraniloyl-CoA monooxygenase: PX653_13395.
Thiosulfate <=> Sulfite. Thiosulfate + Cyanide ion <=> Sulfite + Thiocyanate (R01931, EC 2.8.1.1). Catalysed by thiosulfate/3-mercaptopyruvate sulfurtransferase: PX653_16275.
Thiosulfate <=> Hydrogen sulfide. Thiosulfate + Menaquinol <=> Sulfite + Hydrogen sulfide + Menaquinone (R10149, EC 1.8.5.5). Catalysed by thiosulfate reductase / polysulfide reductase chain A: PX653_18995.
Thiosulfate <=> Tetrathionate. Tetrathionate + 2 e- <=> 2 Thiosulfate (R10150). Catalysed by tetrathionate reductase subunit B: PX653_19000.
D-Glucose 1-phosphate <=> UDP-glucose. UTP + D-Glucose 1-phosphate <=> Diphosphate + UDP-glucose (R00289, EC 2.7.7.9). Catalysed by UTP--glucose-1-phosphate uridylyltransferase: galU (PX653_05125); UTP---glucose-1-phosphate uridylyltransferase: PX653_13225.
O-Phospho-L-serine <=> L-Serine. O-Phospho-L-serine + H2O <=> L-Serine + Orthophosphate (R00582, EC 3.1.3.3). Catalysed by phosphoserine phosphatase: serB (PX653_08285).
Ethanol <=> Acetaldehyde. Ethanol + NADP+ <=> Acetaldehyde + NADPH + H+ (R00746, EC 1.1.1.2). Catalysed by alcohol dehydrogenase (NADP+): PX653_26160.
Ethanol <=> Acetaldehyde. Ethanol + NAD+ <=> Acetaldehyde + NADH + H+ (R00754, EC 1.1.1.1). Catalysed by S-(hydroxymethyl)glutathione dehydrogenase / alcohol dehydrogenase: PX653_16380.
D-Fructose 1-phosphate <=> Glycerone phosphate. D-Fructose 1-phosphate <=> Glycerone phosphate + D-Glyceraldehyde (R02568, EC 4.1.2.13). Catalysed by fructose-bisphosphate aldolase, class II: fba.
alpha-D-Glucose <=> beta-D-Glucose (R01602, EC 5.1.3.3). Catalysed by aldose 1-epimerase: PX653_03570, PX653_03800, PX653_18185.
beta-D-Glucose <=> D-Glucono-1,5-lactone. beta-D-Glucose + NAD+ <=> D-Glucono-1,5-lactone + NADH + H+ (R01520, EC 1.1.1.47). Catalysed by glucose 1-dehydrogenase: PX653_14345.
beta-D-Glucose <=> D-Glucono-1,5-lactone. beta-D-Glucose + NADP+ <=> D-Glucono-1,5-lactone + NADPH + H+ (R01521, EC 1.1.1.47). Catalysed by glucose 1-dehydrogenase: PX653_14345.
beta-D-Glucose <=> beta-D-Glucose 6-phosphate. ATP + beta-D-Glucose <=> ADP + beta-D-Glucose 6-phosphate (R01600, EC 2.7.1.2). Catalysed by glucokinase: PX653_14820, PX653_27250.
alpha-D-Glucose <=> alpha-D-Glucose 6-phosphate. ATP + alpha-D-Glucose <=> ADP + alpha-D-Glucose 6-phosphate (R01786, EC 2.7.1.2). Catalysed by glucokinase: PX653_14820, PX653_27250.
D-Glucose 1-phosphate <=> alpha-D-Glucose 6-phosphate (R00959, EC 5.4.2.2). Catalysed by phosphoglucomutase: PX653_27220; phosphomannomutase / phosphoglucomutase: PX653_17095.
Butanoyl-CoA <=> Crotonoyl-CoA. Butanoyl-CoA + FAD <=> FADH2 + Crotonoyl-CoA (R01175, EC 1.3.8.1). Catalysed by butyryl-CoA dehydrogenase: PX653_22190.
Pyridoxine <=> Pyridoxal. Pyridoxine + NADP+ <=> Pyridoxal + NADPH + H+ (R01708, EC 1.1.1.65). Catalysed by pyridoxine 4-dehydrogenase: PX653_17975.
Pyridoxamine <=> Pyridoxal. Pyridoxamine + H2O + Oxygen <=> Pyridoxal + Ammonia + Hydrogen peroxide (R01710, EC 1.4.3.5). Catalysed by pyridoxamine 5'-phosphate oxidase: pdxH (PX653_18360).
Pyridoxine <=> Pyridoxal. Pyridoxine + Oxygen <=> Pyridoxal + Hydrogen peroxide (R01711, EC 1.4.3.5). Catalysed by pyridoxamine 5'-phosphate oxidase: pdxH.
L-Homoserine <=> O-Phospho-L-homoserine. ATP + L-Homoserine <=> ADP + O-Phospho-L-homoserine (R01771, EC 2.7.1.39). Catalysed by homoserine kinase type II: PX653_16355.
O-Phospho-L-homoserine <=> L-Threonine. O-Phospho-L-homoserine + H2O <=> L-Threonine + Orthophosphate (R01466, EC 4.2.3.1). Catalysed by threonine synthase: thrC (PX653_05655), thrC (PX653_06785).
L-Threonine <=> Glycine. L-Threonine <=> Glycine + Acetaldehyde (R00751, EC 4.1.2.48). Catalysed by threonine aldolase: ltaE (PX653_02040).
L-Homoserine <=> L-Aspartate 4-semialdehyde. L-Homoserine + NAD+ <=> L-Aspartate 4-semialdehyde + NADH + H+ (R01773, EC 1.1.1.3). Catalysed by homoserine dehydrogenase: PX653_01160.
L-Homoserine <=> L-Aspartate 4-semialdehyde. L-Homoserine + NADP+ <=> L-Aspartate 4-semialdehyde + NADPH + H+ (R01775, EC 1.1.1.3). Catalysed by homoserine dehydrogenase: PX653_01160.
L-Homoserine <=> O-Succinyl-L-homoserine. Succinyl-CoA + L-Homoserine <=> CoA + O-Succinyl-L-homoserine (R01777, EC 2.3.1.46). Catalysed by homoserine O-acetyltransferase/O-succinyltransferase: PX653_16855.
Pectin <=> Pectate. Pectin + n H2O <=> n Methanol + Pectate (R02362, EC 3.1.1.11). Catalysed by pectinesterase: PX653_25780.
Pectate <=> 4-(4-Deoxy-alpha-D-gluc-4-enuronosyl)-D-galacturonate. Pectate <=> 4-(4-Deoxy-alpha-D-gluc-4-enuronosyl)-D-galacturonate + Pectate (R02361, EC 4.2.2.2). Catalysed by pectate lyase: PX653_09480.
L-Rhamnose <=> L-Rhamnulose (R02437, EC 5.3.1.14). Catalysed by L-rhamnose isomerase / sugar isomerase: rhaI (PX653_14720).
2,4-Diketo-3-deoxy-L-fuconate <=> (S)-Lactate. 2,4-Diketo-3-deoxy-L-fuconate + H2O <=> (S)-Lactate + Pyruvate (R10691, EC 3.7.1.26). Catalysed by 2,4-didehydro-3-deoxy-L-rhamnonate hydrolase: PX653_17800.
N-Succinyl-LL-2,6-diaminoheptanedioate <=> LL-2,6-Diaminoheptanedioate. N-Succinyl-LL-2,6-diaminoheptanedioate + H2O <=> Succinate + LL-2,6-Diaminoheptanedioate (R02734, EC 3.5.1.18). Catalysed by succinyl-diaminopimelate desuccinylase: dapE (PX653_02715).
LL-2,6-Diaminoheptanedioate <=> meso-2,6-Diaminoheptanedioate (R02735, EC 5.1.1.7). Catalysed by diaminopimelate epimerase: dapF (PX653_23695).
meso-2,6-Diaminoheptanedioate <=> L-Lysine. meso-2,6-Diaminoheptanedioate <=> L-Lysine + CO2 (R00451, EC 4.1.1.20). Catalysed by diaminopimelate decarboxylase: PX653_05740, PX653_20535, lysA (PX653_24465).
2-Carboxy-2,5-dihydro-5-oxofuran-2-acetate <=> 2-Oxo-2,3-dihydrofuran-5-acetate. 2-Carboxy-2,5-dihydro-5-oxofuran-2-acetate <=> 2-Oxo-2,3-dihydrofuran-5-acetate + CO2 (R03470, EC 4.1.1.44). Catalysed by 4-carboxymuconolactone decarboxylase: PX653_17790.
3-Hydroxy-3-(4-methylpent-3-en-1-yl)glutaryl-CoA <=> 7-Methyl-3-oxo-6-octenoyl-CoA. 3-Hydroxy-3-(4-methylpent-3-en-1-yl)glutaryl-CoA <=> 7-Methyl-3-oxo-6-octenoyl-CoA + Acetate (R08090, EC 4.1.3.4). Catalysed by hydroxymethylglutaryl-CoA lyase: PX653_21980.
7-Methyl-3-oxo-6-octenoyl-CoA <=> 5-Methylhex-4-enoyl-CoA + Acetyl-CoA. 7-Methyl-3-oxo-6-octenoyl-CoA + CoA <=> 5-Methylhex-4-enoyl-CoA + Acetyl-CoA (R08091, EC 2.3.1.16). Catalysed by acetyl-CoA acyltransferase: PX653_07445, PX653_26390, PX653_24915.
5-Methyl-3-oxo-4-hexenoyl-CoA <=> 3-Methylcrotonyl-CoA. 5-Methyl-3-oxo-4-hexenoyl-CoA + CoA <=> 3-Methylcrotonyl-CoA + Acetyl-CoA (R08095, EC 2.3.1.16). Catalysed by acetyl-CoA acyltransferase: PX653_07445, PX653_26390, PX653_24915.
O-Phospho-L-serine <=> 3-Phosphonooxypyruvate. O-Phospho-L-serine + 2-Oxoglutarate <=> 3-Phosphonooxypyruvate + L-Glutamate (R04173, EC 2.6.1.52). Catalysed by phosphoserine aminotransferase: serC (PX653_13750).
2,3,4,5-Tetrahydrodipicolinate <=> (2S,4S)-4-Hydroxy-2,3,4,5-tetrahydrodipicolinate. 2,3,4,5-Tetrahydrodipicolinate + NAD+ + H2O <=> (2S,4S)-4-Hydroxy-2,3,4,5-tetrahydrodipicolinate + NADH + H+ (R04198, EC 1.17.1.8). Catalysed by 4-hydroxy-tetrahydrodipicolinate reductase: dapB (PX653_19495).
2,3,4,5-Tetrahydrodipicolinate <=> (2S,4S)-4-Hydroxy-2,3,4,5-tetrahydrodipicolinate. 2,3,4,5-Tetrahydrodipicolinate + NADP+ + H2O <=> (2S,4S)-4-Hydroxy-2,3,4,5-tetrahydrodipicolinate + NADPH + H+ (R04199, EC 1.17.1.8). Catalysed by 4-hydroxy-tetrahydrodipicolinate reductase: dapB.
Protoanemonin <=> cis-Acetylacrylate. Protoanemonin + H2O <=> cis-Acetylacrylate (R05510, EC 3.1.1.45). Catalysed by carboxymethylenebutenolidase: PX653_16340.
2,3,4,5-Tetrahydrodipicolinate <=> N-Succinyl-2-L-amino-6-oxoheptanedioate. Succinyl-CoA + 2,3,4,5-Tetrahydrodipicolinate + H2O <=> CoA + N-Succinyl-2-L-amino-6-oxoheptanedioate (R04365, EC 2.3.1.117). Catalysed by 2,3,4,5-tetrahydropyridine-2,6-dicarboxylate N-succinyltransferase: dapD (PX653_02730).
N-Succinyl-LL-2,6-diaminoheptanedioate <=> N-Succinyl-2-L-amino-6-oxoheptanedioate. N-Succinyl-LL-2,6-diaminoheptanedioate + 2-Oxoglutarate <=> N-Succinyl-2-L-amino-6-oxoheptanedioate + L-Glutamate (R04475, EC 2.6.1.17). Catalysed by N-succinyldiaminopimelate aminotransferase: dapC (PX653_02735).
cis-4-Carboxymethylenebut-2-en-4-olide <=> 2-Maleylacetate. cis-4-Carboxymethylenebut-2-en-4-olide + H2O <=> 2-Maleylacetate (R03893, EC 3.1.1.45). Catalysed by carboxymethylenebutenolidase: PX653_16340.
Chloroacetaldehyde <=> Chloroacetic acid. Chloroacetaldehyde + NAD+ + H2O <=> Chloroacetic acid + NADH + H+ (R05286, EC 1.2.1.3). Catalysed by aldehyde dehydrogenase (NAD+): PX653_15445, PX653_26440.
Chloroacetic acid <=> Glycolate. Chloroacetic acid + H2O <=> Glycolate + Hydrochloric acid (R05287, EC 3.8.1.2). Catalysed by 2-haloacid dehalogenase: PX653_06550.
trans-3-Chloro-2-propene-1-ol <=> trans-3-Chloroallyl aldehyde. trans-3-Chloro-2-propene-1-ol + NAD+ <=> trans-3-Chloroallyl aldehyde + NADH + H+ (R05233, EC 1.1.1.1). Catalysed by S-(hydroxymethyl)glutathione dehydrogenase / alcohol dehydrogenase: PX653_16380.
trans-3-Chloroallyl aldehyde <=> trans-3-Chloroacrylic acid. trans-3-Chloroallyl aldehyde + H2O <=> trans-3-Chloroacrylic acid + 2 H+ (R05237, EC 1.2.1.3). Catalysed by aldehyde dehydrogenase (NAD+): PX653_15445, PX653_26440.
cis-3-Chloro-2-propene-1-ol <=> cis-3-Chloroallyl aldehyde. cis-3-Chloro-2-propene-1-ol + NAD+ <=> cis-3-Chloroallyl aldehyde + NADH + H+ (R05234, EC 1.1.1.1). Catalysed by S-(hydroxymethyl)glutathione dehydrogenase / alcohol dehydrogenase: PX653_16380.
cis-3-Chloroallyl aldehyde <=> cis-3-Chloroacrylic acid. cis-3-Chloroallyl aldehyde + H2O <=> cis-3-Chloroacrylic acid + 2 H+ (R05238, EC 1.2.1.3). Catalysed by aldehyde dehydrogenase (NAD+): PX653_15445, PX653_26440.
Benzoylacetyl-CoA <=> Benzoyl-CoA. Benzoylacetyl-CoA + CoA <=> Benzoyl-CoA + Acetyl-CoA (R05506, EC 2.3.1.16). Catalysed by acetyl-CoA acyltransferase: PX653_07445, PX653_26390, PX653_24915.
cis-2-Chloro-4-carboxymethylenebut-2-en-1,4-olide <=> 2-Chloromaleylacetate. cis-2-Chloro-4-carboxymethylenebut-2-en-1,4-olide + H2O <=> 2-Chloromaleylacetate (R05511, EC 3.1.1.45). Catalysed by carboxymethylenebutenolidase: PX653_16340.
trans-4-Carboxymethylenebut-2-en-4-olide <=> 2-Maleylacetate. trans-4-Carboxymethylenebut-2-en-4-olide + H2O <=> 2-Maleylacetate (R06838, EC 3.1.1.45). Catalysed by carboxymethylenebutenolidase: PX653_16340.
2,5-Dichloro-carboxymethylenebut-2-en-4-olide <=> 2,5-Dichloro-4-oxohex-2-enedioate. 2,5-Dichloro-carboxymethylenebut-2-en-4-olide + H2O <=> 2,5-Dichloro-4-oxohex-2-enedioate (R06835, EC 3.1.1.45). Catalysed by carboxymethylenebutenolidase: PX653_16340.
1-Hydroxymethylnaphthalene <=> 1-Naphthaldehyde. 1-Hydroxymethylnaphthalene + NAD+ <=> 1-Naphthaldehyde + NADH + H+ (R06917, EC 1.1.1.1). Catalysed by S-(hydroxymethyl)glutathione dehydrogenase / alcohol dehydrogenase: PX653_16380.
(2-Naphthyl)methanol <=> 2-Naphthaldehyde. (2-Naphthyl)methanol + NAD+ <=> 2-Naphthaldehyde + NADH + H+ (R06927, EC 1.1.1.1). Catalysed by S-(hydroxymethyl)glutathione dehydrogenase / alcohol dehydrogenase: PX653_16380.
2-Phenylacetamide <=> Phenylacetic acid. 2-Phenylacetamide + H2O <=> Phenylacetic acid + Ammonia (R02540, EC 3.5.1.4). Catalysed by amidase: PX653_03175.
Benzamide <=> Benzoate. Benzamide + H2O <=> Benzoate + Ammonia (R05590, EC 3.5.1.4). Catalysed by amidase: PX653_03175.
Trinitrotoluene <=> 4-Hydroxylamino-2,6-dinitrotoluene. Trinitrotoluene + 2 NADPH + 2 H+ <=> 4-Hydroxylamino-2,6-dinitrotoluene + 2 NADP+ + H2O (R08014, EC 1.-.-.-). Catalysed by nitroreductase / dihydropteridine reductase: nfsB (PX653_07410).
Trinitrotoluene <=> 4-Hydroxylamino-2,6-dinitrotoluene. Trinitrotoluene + 2 NADH + 2 H+ <=> 4-Hydroxylamino-2,6-dinitrotoluene + 2 NAD+ + H2O (R08017, EC 1.-.-.-). Catalysed by nitroreductase / dihydropteridine reductase: nfsB.
Trinitrotoluene <=> 2-Hydroxylamino-4,6-dinitrotoluene. Trinitrotoluene + 2 NADH + 2 H+ <=> 2-Hydroxylamino-4,6-dinitrotoluene + 2 NAD+ + H2O (R08042, EC 1.-.-.-). Catalysed by nitroreductase / dihydropteridine reductase: nfsB.
5-Fluoromuconolactone <=> 2-Maleylacetate. 5-Fluoromuconolactone + H2O <=> 2-Maleylacetate + Hydrofluoric acid (R08120, EC 3.1.1.45). Catalysed by carboxymethylenebutenolidase: PX653_16340.
4-Fluoromuconolactone <=> 2-Maleylacetate. 4-Fluoromuconolactone + H2O <=> 2-Maleylacetate + Hydrofluoric acid (R08121, EC 3.1.1.45). Catalysed by carboxymethylenebutenolidase: PX653_16340.
2,3,5-Trichlorodienelactone <=> 2,3,5-Trichloromaleylacetate. 2,3,5-Trichlorodienelactone + H2O <=> 2,3,5-Trichloromaleylacetate (R09136, EC 3.1.1.45). Catalysed by carboxymethylenebutenolidase: PX653_16340.
3-Chloro-2-methyldienelactone <=> 3-Chloro-2-methylmaleylacetate. 3-Chloro-2-methyldienelactone + H2O <=> 3-Chloro-2-methylmaleylacetate (R09220, EC 3.1.1.45). Catalysed by carboxymethylenebutenolidase: PX653_16340.
2-Chloro-5-methyl-cis-dienelactone <=> 2-Chloro-5-methylmaleylacetate. 2-Chloro-5-methyl-cis-dienelactone + H2O <=> 2-Chloro-5-methylmaleylacetate (R09222, EC 3.1.1.45). Catalysed by carboxymethylenebutenolidase: PX653_16340.
3-Hydroxyaminophenol <=> Aminohydroquinone (R06988, EC 5.4.4.3). Catalysed by 3-(hydroxyamino)phenol mutase: glnA (PX653_14955).
3-Hydroxyaminophenol <=> 4-Aminocatechol (R09284, EC 5.4.4.3). Catalysed by 3-(hydroxyamino)phenol mutase: glnA.
2,4-Dimethylphenol <=> 4-Hydroxy-3-methylbenzaldehyde. 2,4-Dimethylphenol + 4 Oxidized azurin + H2O <=> 4-Hydroxy-3-methylbenzaldehyde + 4 Reduced azurin + 4 H+ (R11194, EC 1.17.9.1). Catalysed by 4-cresol dehydrogenase (hydroxylating) flavoprotein subunit: PX653_07240.
3,24-Dioxocholest-4-en-26-oyl-CoA <=> 3-Oxochol-4-en-24-oyl-CoA. 3,24-Dioxocholest-4-en-26-oyl-CoA + CoA <=> 3-Oxochol-4-en-24-oyl-CoA + Propanoyl-CoA (R13467, EC 2.3.1.16). Catalysed by acetyl-CoA acyltransferase: PX653_07445, PX653_26390, PX653_24915.
3,22-Dioxochol-4-en-24-oyl-CoA <=> 3-Oxopregnene-20-carboxyl-CoA. 3,22-Dioxochol-4-en-24-oyl-CoA + CoA <=> 3-Oxopregnene-20-carboxyl-CoA + Acetyl-CoA (R13471, EC 2.3.1.16). Catalysed by acetyl-CoA acyltransferase: PX653_07445, PX653_26390, PX653_24915.
3-[(3aS,4S,5R,7aS)-5-Hydroxy-7a-methyl-1-oxooctahydro-1H-inden-4-yl]-3-oxopropanoyl-CoA <=> (3aS,4S,5R,7aS)-5-Hydroxy-7a-methyl-1-oxooctahydro-1H-indene-4-carboxyl-CoA + Acetyl-CoA. 3-[(3aS,4S,5R,7aS)-5-Hydroxy-7a-methyl-1-oxooctahydro-1H-inden-4-yl]-3-oxopropanoyl-CoA + CoA <=> (3aS,4S,5R,7aS)-5-Hydroxy-7a-methyl-1-oxooctahydro-1H-indene-4-carboxyl-CoA + Acetyl-CoA (R13479, EC 2.3.1.16). Catalysed by acetyl-CoA acyltransferase: PX653_07445, PX653_26390, PX653_24915.
9-Carboxy-6-methyl-3,7-dioxononanoyl-CoA <=> 7-Carboxy-4-methyl-5-oxoheptanoyl-CoA. 9-Carboxy-6-methyl-3,7-dioxononanoyl-CoA + CoA <=> 7-Carboxy-4-methyl-5-oxoheptanoyl-CoA + Acetyl-CoA (R13483, EC 2.3.1.16). Catalysed by acetyl-CoA acyltransferase: PX653_07445, PX653_26390, PX653_24915.
4-Nitrobenzoate <=> 4-Hydroxylaminobenzoate. 4-Nitrobenzoate + 2 NADPH + 2 H+ <=> 4-Hydroxylaminobenzoate + 2 NADP+ + H2O (R13557, EC 1.7.1.-). Catalysed by 4-nitrobenzoate reductase: PX653_27695.

Other genes on the map:
PX653_01950: RbsD/FucU domain-containing protein [K02431; EC 5.1.3.29]
fdx (PX653_02025): ISC system 2Fe-2S type ferredoxin [K04755]

Modules complete in this genome:
Pentose phosphate pathway, non-oxidative phase, fructose-6P => ribose-5P (M00007)
CAM (Crassulacean acid metabolism), dark (M00168)
Sulfide oxidation, sulfide => sulfur (M00985)
Methylcitrate cycle (M00982)
